Path2Models BMID000000141172: Isoquinoline alkaloid biosynthesis
Organism: Bacillus cereus (strain AH187)
3 reactions and 5 genes.
The model assigns no subsystems; reactions are grouped by the KEGG pathway of their KEGG reaction, so a group may be only a fragment of its pathway. Arrows are two-way because the pipeline did not curate directions.

1. 4-(2-Aminoethyl)-1,2-benzenediol:oxygen oxidoreductase(deaminating)(flavin-containing), EC 1.4.3.21, 1.4.3.4, 1.4.3.6, 1.4.9.2
   H2O + dopamine + dioxygen ⇌ 3,4-dihydroxyphenylacetaldehyde + NH4(+) + hydrogen peroxide  (intracellular)
   Genes: BCAH187_A2029 or BCAH187_A2131

2. L-Tyrosine:oxygen oxidoreductase (deaminating), EC 1.4.3.2
   H(+) + H2O + dioxygen + L-tyrosine zwitterion ⇌ H(+) + NH4(+) + 3-(4-hydroxyphenyl)pyruvate + hydrogen peroxide  (intracellular)
   Genes: BCAH187_A1681 or BCAH187_A1712 or BCAH187_A3002

3. L-tyrosine:2-oxoglutarate aminotransferase, EC 2.6.1.1, 2.6.1.5, 2.6.1.57, 2.6.1.9
   2-oxoglutarate + L-tyrosine zwitterion ⇌ 3-(4-hydroxyphenyl)pyruvate + L-glutamate  (intracellular)
   Genes: BCAH187_A1712 or BCAH187_A1681 or BCAH187_A3002

Genes: BCAH187_A2029, BCAH187_A2131, BCAH187_A1712, BCAH187_A1681, BCAH187_A3002